Tryptophan metabolism in Staphylococcus aureus M0270
Subsystem of AGORA2 Staphylococcus aureus M0270, a genome-scale metabolic model of Staphylococcus aureus M0270, version 2.01. It holds 9 reactions and 14 genes.

reaction | equation | compartment | EC | gene rule | PMID
Acetyl Coenzyme A C-Acetyltransferase | 2 Acetyl-CoA <=> Acetoacetyl-CoA + CoA | cytosol | 2.3.1.9 | (B957_RS07960 or B957_RS08555 or B957_RS10290) or (B957_RS10290 or B957_RS08555) | -
anthranilate synthase | chorismate + L-glutamine => anthranilate + L-glutamate + H+ + Pyruvate | cytosol | 4.1.3.27 | 1224924.3.1926_1.peg or 1224924.3.1927_2.peg | -
anthranilate phosphoribosyltransferase | anthranilate + 5-Phospho-alpha-D-ribose 1-diphosphate => Diphosphate + N-(5-Phospho-D-ribosyl)anthranilate | cytosol | 2.4.2.18 | 1224924.3.1928_5.peg | -
phosphoribosylanthranilate isomerase | N-(5-Phospho-D-ribosyl)anthranilate <=> 1-(2-Carboxyphenylamino)-1-deoxy-D-ribulose 5-phosphate | cytosol | 5.3.1.24 | 1224924.3.1930_6.peg | -
indole-3-glycerol-phosphate synthase | 1-(2-Carboxyphenylamino)-1-deoxy-D-ribulose 5-phosphate + H+ => C-(3-Indolyl)-glycerol 3-phosphate + CO2 + H2O | cytosol | 4.1.1.48 | 1224924.3.1929_9.peg | -
tryptophan synthase (indoleglycerol phosphate) | C-(3-Indolyl)-glycerol 3-phosphate + L-serine => Glyceraldehyde 3-phosphate + H2O + L-tryptophan | cytosol | 4.2.1.20 | 1224924.3.1931_11.peg or 1224924.3.1932_10.peg | -
(1S,2R)-1-C-(indol-3-yl)glycerol 3-phosphate | C-(3-Indolyl)-glycerol 3-phosphate <=> Glyceraldehyde 3-phosphate + Indole | cytosol | 4.2.1.20 | B957_RS14565 and B957_RS14560 | -
tryptophan synthase (indole) | Indole + L-serine => H2O + L-tryptophan | cytosol | 4.2.1.122, 4.2.1.20 | B957_RS14560 and B957_RS14565 | -
anthranilate synthase 2 | chorismate + Ammonium => anthranilate + H2O + H+ + Pyruvate | cytosol | 4.1.3.27 | B957_RS14540 and B957_RS14535 | -